One subsystem of BH (cumbof/muODE), a genome-scale metabolic model of an organism or community that the file does not name: 4 reactions and 3 genes.

reaction | equation | compartment | EC | gene rule | PMID
5-phosphoribosylamine:diphosphate phospho-alpha-D-ribosyltransferase (glutamate-amidating) | H2O + L-Glutamine + PRPP → PPi + H+ + L-Glutamate + 5-Phosphoribosylamine | cytosol | 2.4.2.14 | CP136423_1_1853 | -
5-Phospho-D-ribosylamine:glycine ligase (ADP-forming) | ATP + Glycine + 5-Phosphoribosylamine → Phosphate + H+ + ADP + GAR | cytosol | 6.3.4.13 | CP136423_1_1092 | -
5'-Phosphoribosylformylglycinamide:L-glutamine amido-ligase (ADP-forming) | H2O + ATP + L-Glutamine + N-Formyl-GAR → Phosphate + H+ + ADP + L-Glutamate + 5'-Phosphoribosylformylglycinamidine | cytosol | 6.3.5.3 | - | -
2-(Formamido)-N1-(5-phosphoribosyl)acetamidine cyclo-ligase (ADP-forming) | ATP + 5'-Phosphoribosylformylglycinamidine → Phosphate + H+ + ADP + AIR | cytosol | 6.3.3.1 | CP136423_1_1090 | -

Genes: CP136423_1_1853, CP136423_1_1092, CP136423_1_1090

Subsystem: 5-aminoimidazole ribonucleotide biosynthesis II